AGORA2 Escherichia coli PA8: Terpenoid backbone biosynthesis
Organism: Escherichia coli PA8
16 reactions and 9 genes.

- Glyceraldehyde 3-phosphate + H+ + Pyruvate => CO2 + 1-deoxy-D-xylulose 5-phosphate in the cytosol. 1-deoxy-D-xylulose 5-phosphate synthase (EC 4.1.3.37), encoded by 1005492.3.816.peg.
- 1-deoxy-D-xylulose 5-phosphate + H+ + NADPH <=> 2-C-methyl-D-erythritol 4-phosphate + NADP+ in the cytosol. 1-deoxy-D-xylulose reductoisomerase, reversible (EC 1.1.1.267), encoded by ECPA8_RS21495.
- 2-C-methyl-D-erythritol 4-phosphate + CTP + H+ => 4-(cytidine 5-diphospho)-2-C-methyl-D-erythritol + Diphosphate in the cytosol. 2-C-methyl-D-erythritol 4-phosphate cytidylyltransferase (EC 2.7.7.60), encoded by ECPA8_RS07100.
- 4-(cytidine 5-diphospho)-2-C-methyl-D-erythritol + ATP => 2-phospho-4-(cytidine 5-diphospho)-2-C-methyl-D-erythritol + ADP + H+ in the cytosol. 4-(cytidine 5-diphospho)-2-C-methyl-D-erythritol kinase (EC 2.7.1.148), encoded by ECPA8_RS15690.
- 2-phospho-4-(cytidine 5-diphospho)-2-C-methyl-D-erythritol => 2-C-methyl-D-erythritol 2,4-cyclodiphosphate + CMP in the cytosol. 2-C-methyl-D-erythritol 2,4-cyclodiphosphate synthase (EC 4.6.1.12), encoded by ECPA8_RS07105.
- 2-C-methyl-D-erythritol 2,4-cyclodiphosphate + NADH => 1-hydroxy-2-methyl-2-(E)-butenyl 4-diphosphate + H2O + NAD+ in the cytosol. 2C-methyl-D-erythritol 2,4 cyclodiphosphate dehydratase (EC 1.17.7.1), encoded by ECPA8_RS08245.
- 1-hydroxy-2-methyl-2-(E)-butenyl 4-diphosphate + H+ + NADH => Dimethylallyl diphosphate + H2O + NAD+ in the cytosol. 1-hydroxy-2-methyl-2-(E)-butenyl 4-diphosphate reductase (dmpp) (EC 1.17.1.2), encoded by ECPA8_RS22180.
- 1-hydroxy-2-methyl-2-(E)-butenyl 4-diphosphate + H+ + NADPH <=> Dimethylallyl diphosphate + H2O + NADP+ in the cytosol. 4-hydroxy-3-methylbut-2-enyl diphosphate reductase (NADP), reversible (EC 1.17.1.2), encoded by ECPA8_RS22180.
- 1-hydroxy-2-methyl-2-(E)-butenyl 4-diphosphate + H+ + NADH => H2O + Isopentenyl diphosphate + NAD+ in the cytosol. 1-hydroxy-2-methyl-2-(E)-butenyl 4-diphosphate reductase (ipdp) (EC 1.17.1.2), encoded by ECPA8_RS22180.
- 2-trans,6-trans,10-trans-geranylgeranyl diphosphate(3-) + Isopentenyl diphosphate => all-trans-Pentaprenyl diphosphate + Diphosphate in the cytosol. geranylgeranyltranstransferase (EC 2.5.1.81), encoded by ECPA8_RS04995.
- Isopentenyl diphosphate + all-trans-Pentaprenyl diphosphate => all-trans-Hexaprenyl diphosphate + Diphosphate in the cytosol. trans-pentaprenyltranstransferase (EC 2.5.1.90), encoded by ECPA8_RS04995.
- all-trans-Hexaprenyl diphosphate + Isopentenyl diphosphate => all-trans-Heptaprenyl diphosphate + Diphosphate in the cytosol. trans-hexaprenyltranstransferase (EC 2.5.1.30), encoded by ECPA8_RS04995.
- all-trans-Heptaprenyl diphosphate + Isopentenyl diphosphate => all-trans-Octaprenyl diphosphate + Diphosphate in the cytosol. all-trans-Heptaprenyltransferase (EC 2.5.1.90), encoded by ECPA8_RS04995.
- Farnesyl diphosphate + 4 Isopentenyl diphosphate => all-trans-Heptaprenyl diphosphate + 4 Diphosphate in the cytosol. prenyl transferase (EC 2.5.1.30), no gene assigned.
- 1-hydroxy-2-methyl-2-(E)-butenyl 4-diphosphate + H+ + NADPH => H2O + Isopentenyl diphosphate + NADP+ in the cytosol. isopentenyl-diphosphateNAD(P)+ oxidoreductase (EC 1.17.1.2), encoded by ECPA8_RS22180.
- 4-hydroxybenzoate + all-trans-Nonaprenyl diphosphate; solanesyl diphosphate <=> Nonaprenyl-4-hydroxybenzoate + Diphosphate in the cytosol. solanesyl-diphosphate:4-hydroxybenzoate nonaprenyltransferase, encoded by ECPA8_RS01150.

Genes: ECPA8_RS15690, ECPA8_RS22180, ECPA8_RS21495, 1005492.3.816.peg, ECPA8_RS04995, ECPA8_RS08245, ECPA8_RS07105, ECPA8_RS07100, ECPA8_RS01150